Pyrimidine metabolism in Desulfitobacterium hafniense (strain Y51)
Subsystem of Path2Models BMID000000140969, a genome-scale metabolic model of Desulfitobacterium hafniense (strain Y51). It holds 70 reactions and 59 genes.
The model assigns no subsystems; reactions are grouped by the KEGG pathway of their KEGG reaction, so a group may be only a fragment of its pathway. Arrows are two-way because the pipeline did not curate directions.

- UDP + ADP <=> ATP + UMP(2-) in the intracellular. ATP:UMP phosphotransferase (EC 2.7.4.14, 2.7.4.22, 2.7.4.25, 2.7.4.4), encoded by DSY2544 or DSY2257 or MetaCyc_GHT5_2608_MONOMER. KEGG R00158.
- uracil + 5-phosphoribosyl diphosphate <=> diphosphate(3-) + UMP(2-) in the intracellular. UMP:diphosphate phospho-alpha-D-ribosyltransferase (EC 2.4.2.9), encoded by DSY2863 or DSY4926 or MetaCyc_GHT5_5000_MONOMER or MetaCyc_GHT5_2927_MONOMER. KEGG R00966.
- orotate + 5-phosphoribosyl diphosphate <=> diphosphate(3-) + orotidine 5'-phosphate(3-) in the intracellular. Orotidine-5'-phosphate:diphosphate phospho-alpha-D-ribosyl-transferase (EC 2.4.2.10), encoded by DSY2855 or MetaCyc_GHT5_2919_MONOMER. KEGG R01870.
- H(+) + orotidine 5'-phosphate(3-) <=> CO(2) + UMP(2-) in the intracellular. orotidine-5'-phosphate carboxy-lyase (UMP-forming) (EC 4.1.1.23), encoded by DSY2856 or MetaCyc_GHT5_2920_MONOMER. KEGG R00965.
- H(+) + ADP + UMP(2-) <=> uridine + ATP in the intracellular. ATP:uridine 5'-phosphotransferase (EC 2.7.1.48), encoded by DSY1895. KEGG R00964.
- 2 H(+) + UDP + UMP(2-) <=> UTP (3-) + uridine in the intracellular. UTP:uridine 5'-phosphotransferase (EC 2.7.1.48), encoded by DSY1895. KEGG R00967.
- H(+) + uridine + GTP <=> H(+) + GDP(2-) + UMP(2-) in the intracellular. GTP:uridine 5'-phosphotransferase (EC 2.7.1.48), encoded by DSY1895. KEGG R00968.
- H(+) + cytidine + GTP <=> H(+) + GDP(2-) + CMP in the intracellular. GTP:cytidine 5'-phosphotransferase (EC 2.7.1.-, 2.7.1.48), encoded by DSY1895. KEGG R00517.
- 2 H(+) + UMP(2-) + IDP <=> uridine + ITP(3-) in the intracellular. ITP:uridine 5'-phosphotransferase (EC 2.7.1.48), encoded by DSY1895. KEGG R00970.
- 2 H(+) + CMP + IDP <=> cytidine + ITP(3-) in the intracellular. ITP:cytidine 5'-phosphotransferase (EC 2.7.1.48), encoded by DSY1895. KEGG R00962.
- H(+) + CMP + ADP <=> ATP + cytidine in the intracellular. ATP:cytidine 5'-phosphotransferase (EC 2.7.1.-, 2.7.1.48, 2.7.1.76), encoded by DSY1895. KEGG R00513.
- 2 H(+) + UDP + CMP <=> UTP (3-) + cytidine in the intracellular. UTP:cytidine 5'-phosphotransferase (EC 2.7.1.48), encoded by DSY1895. KEGG R00516.
- H(+) + CMP + dADP <=> dATP + cytidine in the intracellular. dATP:cytidine 5'-phosphotransferase (EC 2.7.1.48), encoded by DSY1895. KEGG R01548.
- 2 H(+) + CMP + dGDP <=> cytidine + dGTP(3-) in the intracellular. dGTP:cytidine 5'-phosphotransferase (EC 2.7.1.48), encoded by DSY1895. KEGG R02091.
- 2 H(+) + dTDP + CMP <=> cytidine + dTTP(3-) in the intracellular. dTTP:cytidine 5'-phosphotransferase (EC 2.7.1.48), encoded by DSY1895. KEGG R02096.
- 2 H(+) + CMP + dCDP <=> cytidine + dCTP(3-) in the intracellular. dCTP:cytidine 5'-phosphotransferase (EC 2.7.1.48), encoded by DSY1895. KEGG R02371.
- 2 H(+) + CMP + dUDP <=> cytidine + dUTP(3-) in the intracellular. dUTP:cytidine 5'-phosphotransferase (EC 2.7.1.48), encoded by DSY1895. KEGG R02372.
- H2O + CMP <=> cytidine + phosphate in the intracellular. Cytidine-5'-monophosphate phosphohydrolase (EC 3.1.3.1, 3.1.3.2, 3.1.3.5), encoded by DSY1823. KEGG R00511.
- H(+) + H2O + cytidine <=> NH4(+) + uridine in the intracellular. Cytidine aminohydrolase (EC 3.5.4.5), encoded by DSY3106. KEGG R01878.
- 2 H(+) + CTP(3-) + ADP + phosphate <=> UTP (3-) + NH4(+) + ATP in the intracellular. UTP:ammonia ligase (ADP-forming) (EC 6.3.4.2), encoded by DSY4944. KEGG R00571.
- H(+) + H2O + dCMP(2-) <=> NH4(+) + dUMP in the intracellular. dCMP aminohydrolase (EC 3.5.4.12, 3.5.4.14), encoded by DSY4925. KEGG R01663.
- H(+) + (6R)-5,10-methylenetetrahydrofolate + dUMP + NADPH <=> dTMP + NADP(+) + (6S)-5,6,7,8-tetrahydrofolate in the intracellular. 5,10-methylenetetrahydrofolate,NADPH:dUMP C-methyltransferase (EC 2.1.1.148), encoded by DSY0449 or MetaCyc_GHT5_471_MONOMER. KEGG R06613.
- dTDP + ADP <=> dTMP + ATP in the intracellular. ATP:dTMP phosphotransferase (EC 2.7.4.12, 2.7.4.9), encoded by DSY1860 or MetaCyc_GHT5_1913_MONOMER. KEGG R02094.
- H2O + dTMP <=> thymidine + phosphate in the intracellular. Thymidylate 5'-phosphohydrolase (EC 3.1.3.35, 3.1.3.5), encoded by DSY1823. KEGG R01569.
- H(+) + dTMP + ADP <=> ATP + thymidine in the intracellular. ATP:thymidine 5'-phosphotransferase (EC 2.7.1.21), no gene assigned. KEGG R01567.
- thymidine + phosphate <=> thymine + 2-deoxy-alpha-D-ribose 1-phosphate(2-) in the intracellular. thymidine:phosphate deoxy-alpha-D-ribosyltransferase (EC 2.4.2.2, 2.4.2.4), no gene assigned. KEGG R01570.
- 2'-deoxyuridine + phosphate <=> uracil + 2-deoxy-alpha-D-ribose 1-phosphate(2-) in the intracellular. deoxyuridine:orthophosphate 2-deoxy-D-ribosyltransferase (EC 2.4.2.1, 2.4.2.2, 2.4.2.23, 2.4.2.4), encoded by DSY2310. KEGG R02484.
- H(+) + H2O + cytosine <=> NH4(+) + uracil in the intracellular. Cytosine aminohydrolase (EC 3.5.4.1), no gene assigned. KEGG R00974.
- H(+) + H2O + 2'-deoxycytidine <=> NH4(+) + 2'-deoxyuridine in the intracellular. Deoxycytidine aminohydrolase (EC 3.5.4.14, 3.5.4.5), encoded by DSY3106. KEGG R02485.
- H(+) + H2O + dCTP(3-) <=> NH4(+) + dUTP(3-) in the intracellular. dCTP aminohydrolase (EC 3.5.4.13, 3.5.4.14), no gene assigned. KEGG R02325.
- 2 H(+) + dUDP + UMP(2-) <=> uridine + dUTP(3-) in the intracellular. dUTP:uridine 5'-phosphotransferase (EC 2.7.1.48), encoded by DSY1895. KEGG R02332.
- thioredoxin disulfide + H2O + dUTP(3-) <=> UTP (3-) + thioredoxin in the intracellular. 2'-Deoxyuridine 5'-triphosphate:oxydized-thioredoxin 2'-oxidoreductase (EC 1.17.4.2), encoded by DSY0397. KEGG R02023.
- thioredoxin + UDP <=> thioredoxin disulfide + H2O + dUDP in the intracellular. 2'-Deoxyuridine 5'-diphosphate:oxidized-thioredoxin 2'-oxidoreductase (EC 1.17.4.1), encoded by DSY0322. KEGG R02018.
- H(+) + ATP + dUDP <=> dUTP(3-) + ADP in the intracellular. ATP:dUDP phosphotransferase (EC 2.7.4.6), encoded by DSY0202 or MetaCyc_GHT5_206_MONOMER. KEGG R02331.
- H2O + dUTP(3-) <=> H(+) + diphosphate(3-) + dUMP in the intracellular. dUTP nucleotidohydrolase (EC 3.6.1.19, 3.6.1.23), encoded by DSY2505 or DSY3221 or MetaCyc_GHT5_2569_MONOMER. KEGG R02100.
- dUDP + ADP <=> dUMP + ATP in the intracellular. ATP:dUMP phosphotransferase (EC 2.7.4.14, 2.7.4.22, 2.7.4.25, 2.7.4.4, 2.7.4.9, 2.7.4.-), encoded by DSY1860. KEGG R02098.
- (6R)-5,10-methylenetetrahydrofolate + dUMP <=> dTMP + dihydrofolate(2-) in the intracellular. 5,10-Methylenetetrahydrofolate:dUMP C-methyltransferase (EC 2.1.1.45), no gene assigned. KEGG R02101.
- diphosphate(3-) + A 3'-phosphopolynucleotide <=> UTP (3-) + A 3'-phosphopolynucleotide in the intracellular. UTP:RNA uridylyltransferase (EC 2.7.7.48, 2.7.7.52, 2.7.7.6), encoded by DSY0463 or DSY0464 or DSY0499 or DSY2728 or DSY4945. KEGG R00443.
- UDP + A 3'-phosphopolynucleotide <=> A 3'-phosphopolynucleotide + phosphate in the intracellular. polyribonucleotide:phosphate uridylyltransferase (EC 2.7.7.8), encoded by DSY2509. KEGG R00438.
- A 3'-phosphopolynucleotide + CTP(3-) <=> diphosphate(3-) + A 3'-phosphopolynucleotide in the intracellular. CTP:RNA cytidylyltransferase (DNA-directed) (EC 2.7.7.48, 2.7.7.6), encoded by DSY0463 or DSY0464 or DSY0499 or DSY2728 or DSY4945. KEGG R00442.
- CDP + A 3'-phosphopolynucleotide <=> A 3'-phosphopolynucleotide + phosphate in the intracellular. polyribonucleotide:phosphate cytidylyltransferase (EC 2.7.7.8), encoded by DSY2509. KEGG R00440.
- diphosphate(3-) + DNA <=> dCTP(3-) + DNA in the intracellular. Deoxycytidine triphosphate:DNA deoxynucleotidyltransferase (DNA-directed) (EC 2.7.7.7), encoded by DSY0002 or DSY0111 or DSY0122 or DSY1312 or DSY1340 or DSY3146 or DSY4311 or DSY4361. KEGG R00377.
- 2 H(+) + dCDP + UMP(2-) <=> uridine + dCTP(3-) in the intracellular. dCTP:uridine 5'-phosphotransferase (EC 2.7.1.48), encoded by DSY1895. KEGG R02327.
- thioredoxin + CTP(3-) <=> thioredoxin disulfide + H2O + dCTP(3-) in the intracellular. 2'-Deoxyuridine 5'-triphosphate:oxydized-thioredoxin 2'-oxidoreductase (EC 1.17.4.2), encoded by DSY0397. KEGG R02022.
- H(+) + ATP + dCDP <=> dCTP(3-) + ADP in the intracellular. ATP:dCDP phosphotransferase (EC 2.7.4.6), encoded by DSY0202 or MetaCyc_GHT5_206_MONOMER. KEGG R02326.
- H(+) + thioredoxin disulfide + NADPH <=> thioredoxin + NADP(+) in the intracellular. NADPH:oxidized-thioredoxin oxidoreductase (EC 1.6.4.5, 1.8.1.9), encoded by DSY0525 or DSY1359 or DSY4463 or DSY4471. KEGG R02016.
- thioredoxin + CDP <=> thioredoxin disulfide + H2O + dCDP in the intracellular. 2'-Deoxycytidine diphosphate:oxidized-thioredoxin 2'-oxidoreductase (EC 1.17.4.1), encoded by DSY0322. KEGG R02024.
- dCDP + ADP <=> dCMP(2-) + ATP in the intracellular. ATP:dCMP phosphotransferase (EC 2.7.4.14, 2.7.4.25, 2.7.4.-), encoded by DSY2257. KEGG R01665.
- H2O + dCMP(2-) <=> 2'-deoxycytidine + phosphate in the intracellular. 2'-Deoxycytidine 5'-monophosphate phosphohydrolase (EC 3.1.3.-, 3.1.3.5), encoded by DSY1823. KEGG R01664.
- H2O + dCDP <=> H(+) + dCMP(2-) + phosphate in the intracellular. dCDP nucleotidohydrolase (EC 3.6.1.12, 3.6.1.15, 3.6.1.19, 3.6.1.6, 3.6.1.9), encoded by DSY2257. KEGG R01667.
- H(+) + dADP + UMP(2-) <=> dATP + uridine in the intracellular. dATP:uridine 5'-phosphotransferase (EC 2.7.1.48), encoded by DSY1895. KEGG R01549.
- 2 H(+) + dGDP + UMP(2-) <=> uridine + dGTP(3-) in the intracellular. dGTP:uridine 5'-phosphotransferase (EC 2.7.1.48), encoded by DSY1895. KEGG R01880.
- 2 H(+) + dTDP + UMP(2-) <=> uridine + dTTP(3-) in the intracellular. dTTP:uridine 5'-phosphotransferase (EC 2.7.1.48), encoded by DSY1895. KEGG R02097.
- diphosphate(3-) + DNA <=> dTTP(3-) + DNA in the intracellular. deoxythymidine triphosphate:DNA deoxynucleotidyltransferase (DNA-directed) (EC 2.7.7.7), encoded by DSY0002 or DSY0111 or DSY0122 or DSY1312 or DSY1340 or DSY3146 or DSY4311 or DSY4361. KEGG R00378.
- H(+) + dTDP + ATP <=> dTTP(3-) + ADP in the intracellular. ATP:dTDP phosphotransferase (EC 2.7.4.6), encoded by DSY0202. KEGG R02093.
- H2O + UMP(2-) <=> uridine + phosphate in the intracellular. Uridine 5'-monophosphate phosphohydrolase (EC 3.1.3.1, 3.1.3.2, 3.1.3.25, 3.1.3.31, 3.1.3.5, 3.1.4.16), encoded by DSY1823. KEGG R00963.
- uridine + phosphate <=> uracil + alpha-D-ribose 1-phosphate(2-) in the intracellular. Uridine:phosphate alpha-D-ribosyltransferase (EC 2.4.2.2, 2.4.2.3), no gene assigned. KEGG R01876.
- H(+) + diphosphate(3-) + UMP(2-) <=> UTP (3-) + H2O in the intracellular. Uridine triphosphate pyrophosphohydrolase (EC 3.1.3.31, 3.1.4.1, 3.6.1.19, 3.6.1.23, 3.6.1.8, 3.6.1.9), encoded by DSY3221. KEGG R00662.
- H(+) + UDP + ATP <=> UTP (3-) + ADP in the intracellular. ATP:UDP phosphotransferase (EC 2.7.4.6), encoded by DSY0202 or MetaCyc_GHT5_206_MONOMER. KEGG R00156.
- 2 H(+) + CTP(3-) + ADP + L-glutamate + phosphate <=> UTP (3-) + H2O + ATP + L-glutamine zwitterion in the intracellular. UTP:L-glutamine amido-ligase (ADP-forming) (EC 6.3.4.2), encoded by DSY4944 or MetaCyc_GHT5_5018_MONOMER. KEGG R00573.
- H2O + 2 ATP + L-glutamine zwitterion + bicarbonate <=> 2 H(+) + carbamoyl phosphate(2-) + 2 ADP + L-glutamate + phosphate in the intracellular. hydrogen-carbonate:L-glutamine amido-ligase (ADP-forming, carbamate-phosphorylating) (EC 6.3.5.5), encoded by DSY0398 or DSY2042 or DSY2043 or DSY2859 or MetaCyc_GHT5_420_MONOMER. KEGG R00575.
- H(+) + N-carbamoyl-L-aspartate(2-) + phosphate <=> carbamoyl phosphate(2-) + L-aspartate(1-) in the intracellular. carbamoyl-phosphate:L-aspartate carbamoyltransferase (EC 2.1.3.2), encoded by DSY2862 or MetaCyc_GHT5_2926_MONOMER. KEGG R01397.
- orotate + succinate(2-) <=> (S)-dihydroorotate + fumarate(2-) in the intracellular. (S)-dihydroorotate:fumarate oxidoreductase (EC 1.3.98.1), encoded by DSY2857. KEGG R01867.
- H2O + (S)-dihydroorotate <=> H(+) + N-carbamoyl-L-aspartate(2-) in the intracellular. (S)-dihydroorotate amidohydrolase (EC 3.5.2.3), encoded by DSY2861 or DSY3585 or MetaCyc_GHT5_2925_MONOMER. KEGG R01993.
- orotate + a quinol <=> a quinone + (S)-dihydroorotate in the intracellular. (S)-dihydroorotate:quinone oxidoreductase (EC 1.3.5.2), encoded by DSY2857. KEGG R01868.
- H(+) + NADH(2-) + orotate <=> (S)-dihydroorotate + NAD(+) in the intracellular. (S)-dihydroorotate:NAD+ oxidoreductase (EC 1.3.1.14, 1.3.3.2, 1.3.99.11), encoded by DSY2857. KEGG R01869.
- H2O + 5,6-dihydrouracil <=> H(+) + N-carbamoyl-beta-alaninate in the intracellular. 5,6-Dihydrouracil amidohydrolase (EC 3.5.2.2), encoded by DSY1806. KEGG R02269.
- H(+) + CDP + ATP <=> CTP(3-) + ADP in the intracellular. ATP:CDP phosphotransferase (EC 2.7.4.3, 2.7.4.6), encoded by DSY0202 or MetaCyc_GHT5_206_MONOMER. KEGG R00570.
- CDP + ADP <=> ATP + CMP in the intracellular. ATP:CMP phosphotransferase (EC 2.7.4.14, 2.7.4.25, 2.7.4.3), encoded by DSY2257. KEGG R00512.
- H2O + 5,6-dihydrothymine <=> H(+) + 3-ureido-isobutyrate in the intracellular. 5,6-Dihydrothymine amidohydrolase (EC 3.5.2.2), encoded by DSY1806. KEGG R03055.